Organism: Mus musculus
Category: Metabolic

## Description
A triglyceride (TG, triacylglycerol, TAG, or triacylglyceride) is an ester derived from glycerol and three fatty acids. Triglycerides are the main constituents of body fat in humans and other animals, as well as vegetable fat. They are also present in the blood to enable the bidirectional transference of adipose fat and blood glucose from the liver, and are a major component of human skin oils (Wikipedia). De novo biosynthesis of triglycerides is also known as the phosphatidic acid pathway, and it is mainly associated with the liver and adipose tissue. All membrane-localized enzymes are coloured dark green in the image. First, dihydroxyacetone phosphate (or glycerone phosphate) from glycolysis is used by the cytosolic enzyme glycerol-3-phosphate dehydrogenase [NAD(+)] to synthesize sn-glycerol 3-phosphate. Second, the mitochondrial outer membrane enzyme glycerol-3-phosphate acyltransferase esterifies an acyl-group to the sn-1 position of sn-glycerol 3-phosphate to form 1-acyl-sn-glycerol 3-phosphate (lysophosphatidic acid or LPA). The next three steps are localized to the endoplasmic reticulum membrane. The enzyme 1-acyl-sn-glycerol-3-phosphate acyltransferase converts LPA into phosphatidic acid (1,2-diacyl-sn-glycerol 3-phosphate) by esterifying an acyl-group to the sn-2 position of the glycerol backbone. Next, magnesium-dependent phosphatidate phosphatase catalyzes the conversion of phosphatidic acid into diacylglycerol. Last, the enzyme diacylglycerol O-acyltransferase synthesizes triacylglycerol from diacylglycerol and a fatty acyl-CoA.

## Proteins
Diacylglycerol O-acyltransferase 1 (Dgat1, Q9Z2A7); Glycerol-3-phosphate acyltransferase 1, mitochondrial (Gpam, Q61586); Phosphatidate phosphatase LPIN1 (Lpin1, Q91ZP3); 1-acyl-sn-glycerol-3-phosphate acyltransferase beta (Agpat2, Q8K3K7); Glycerol-3-phosphate dehydrogenase [NAD(+)], cytoplasmic (Gpd1, P13707)

## Metabolites
Coenzyme A; DG(14:1(9Z)/16:0/0:0); Dihydroxyacetone phosphate; Erucoyl-CoA; Glycerol 3-phosphate; Hydrogen Ion; LPA(14:1(9Z)/0:0); Myristoleoyl-CoA; NAD; NADH; PA(14:1(9Z)/16:0); Palmityl-CoA; Phosphate; TG(14:1(9Z)/16:0/22:1(13Z)); Water

## Reactions
1. NADH + Dihydroxyacetone phosphate + Hydrogen Ion => NAD + Glycerol 3-phosphate; catalysed by Glycerol-3-phosphate dehydrogenase [NAD(+)], cytoplasmic (Gpd1)
2. Myristoleoyl-CoA + Glycerol 3-phosphate => Coenzyme A + LPA(14:1(9Z)/0:0); catalysed by Glycerol-3-phosphate acyltransferase 1, mitochondrial (Gpam)
3. Transport: LPA(14:1(9Z)/0:0) [Mitochondrial Outer Membrane] => LPA(14:1(9Z)/0:0) [Endoplasmic Reticulum Membrane]
4. Palmityl-CoA + LPA(14:1(9Z)/0:0) => Coenzyme A + PA(14:1(9Z)/16:0); catalysed by 1-acyl-sn-glycerol-3-phosphate acyltransferase beta (Agpat2)
5. Water + PA(14:1(9Z)/16:0) => Phosphate + DG(14:1(9Z)/16:0/0:0); catalysed by Phosphatidate phosphatase LPIN1 (Lpin1)
6. DG(14:1(9Z)/16:0/0:0) + Erucoyl-CoA => TG(14:1(9Z)/16:0/22:1(13Z)) + Coenzyme A; catalysed by Diacylglycerol O-acyltransferase 1 (Dgat1)

## Linked pathways
Glycolysis via Dihydroxyacetone phosphate

Pathway: De Novo Triacylglycerol Biosynthesis TG(14:1(9Z)/16:0/22:1(13Z)) (SMP0064410, PW065420)